One subsystem of AGORA2 Carnobacterium maltaricum DSM 20342, a genome-scale metabolic model of Carnobacterium maltaricum DSM 20342, version 2.01: 28 reactions and 45 genes.
Reactions are grouped by the subsystem they have in other AGORA2 strains.

1. 6-phospho-beta-glucosidase, EC 3.2.1.86
   H2O + Salicin 6-phosphate -> 2-(Hydroxymethyl)phenol + D-Glucose 6-phosphate  (cytoplasm)
   Genes: BR77_RS13625 or BR77_RS10360 or BR77_RS06510 or BR77_RS11455 or BR77_RS06740 or BR77_RS17680 or BR77_RS16345 or BR77_RS10070 or BR77_RS00595 or BR77_RS09890 or BR77_RS08545 or BR77_RS13145 or BR77_RS12595 or BR77_RS07710 or BR77_RS12590 or BR77_RS08195

2. alpha-D-Glucose 6-phosphate ketol-isomerase, EC 5.3.1.9
   D-Glucose 6-phosphate <-> beta-D-glucose 6-phosphate  (cytoplasm)
   Genes: BR77_RS06265

3. beta-D-Glucose 6-phosphate ketol-isomerase, EC 5.3.1.9
   beta-D-glucose 6-phosphate <-> D-Fructose 6-phosphate  (cytoplasm)
   Genes: BR77_RS06265

4. Phosphofructokinase, EC 2.7.1.11
   ATP + D-Fructose 6-phosphate -> ADP + D-Fructose 1,6-bisphosphate + H+  (cytoplasm)
   Genes: BR77_RS03615

5. Fructose-Bisphosphate Aldolase, EC 4.1.2.13
   D-Fructose 1,6-bisphosphate <-> Dihydroxyacetone phosphate + Glyceraldehyde 3-phosphate  (cytoplasm)
   Genes: BR77_RS10115 or BR77_RS00490

6. Triose-Phosphate Isomerase, EC 5.3.1.1
   Dihydroxyacetone phosphate <-> Glyceraldehyde 3-phosphate  (cytoplasm)
   Genes: BR77_RS15295

7. Glyceraldehyde-3-Phosphate Dehydrogenase, EC 1.2.1.12, 1.2.1.59
   Glyceraldehyde 3-phosphate + NAD+ + phosphate <-> 3-Phospho-D-glyceroyl phosphate + H+ + NADH  (cytoplasm)
   Genes: BR77_RS15285

8. Phosphoglycerate Kinase, EC 2.7.2.3
   3-Phospho-D-glycerate + ATP <-> 3-Phospho-D-glyceroyl phosphate + ADP  (cytoplasm)
   Genes: BR77_RS15290

9. Glucose-6-Phosphate Isomerase, EC 5.3.1.9
   D-Glucose 6-phosphate <-> D-Fructose 6-phosphate  (cytoplasm)
   Genes: BR77_RS06265

10. phosphoglucomutase, EC 5.4.2.2
   beta D-Glucose 1-phosphate <-> beta-D-glucose 6-phosphate  (cytoplasm)
   Genes: BR77_RS16010

11. Phosphoglucomutase, EC 5.4.2.2, 5.4.2.5, 5.4.2.8
   D-Glucose 1-phosphate <-> D-Glucose 6-phosphate  (cytoplasm)

12. Salicin 6 phosphate glucohydrolase, EC 3.2.1.86
   H2O + Salicin 6-phosphate -> 2-(Hydroxymethyl)phenol + beta-D-glucose 6-phosphate  (cytoplasm)
   Genes: BR77_RS12595 or BR77_RS13145 or BR77_RS08545 or BR77_RS08195 or BR77_RS12590 or BR77_RS07710 or BR77_RS09890 or BR77_RS11455 or BR77_RS06740 or BR77_RS00595 or BR77_RS10070 or BR77_RS16345 or BR77_RS17680 or BR77_RS13625 or BR77_RS06510 or BR77_RS10360

13. Arbutin 6-phosphate glucohydrolase, EC 3.2.1.86
   Arbutin 6-phosphate + H2O -> D-Glucose 6-phosphate + Hydroquinone  (cytoplasm)
   Genes: BR77_RS09890 or BR77_RS08195 or BR77_RS12590 or BR77_RS07710 or BR77_RS12595 or BR77_RS13145 or BR77_RS08545 or BR77_RS06510 or BR77_RS10360 or BR77_RS13625 or BR77_RS10070 or BR77_RS00595 or BR77_RS17680 or BR77_RS16345 or BR77_RS11455 or BR77_RS06740

14. Arbutin 6-phosphate glucohydrolase, EC 3.2.1.86
   Arbutin 6-phosphate + H2O -> beta-D-glucose 6-phosphate + Hydroquinone  (cytoplasm)
   Genes: BR77_RS00595 or BR77_RS10070 or BR77_RS16345 or BR77_RS17680 or BR77_RS11455 or BR77_RS06740 or BR77_RS06510 or BR77_RS10360 or BR77_RS13625 or BR77_RS08195 or BR77_RS07710 or BR77_RS12590 or BR77_RS12595 or BR77_RS13145 or BR77_RS08545 or BR77_RS09890

15. Acetyl Coenzyme A Synthetase, EC 6.2.1.1
   Acetate + ATP + CoA -> Acetyl-CoA + AMP + Diphosphate  (cytoplasm)

16. pyruvate dehydrogenase (dihydrolipoamide) reversible, EC 2.3.1.12
   S-Acetyldihydrolipoamide + CoA <-> Acetyl-CoA + dihydrolipoamide  (cytoplasm)
   Genes: BR77_RS04310

17. pyruvate dehydrogenase (dihydrolipoamide dehydrogenase), EC 1.8.1.4
   dihydrolipoamide + NAD+ -> H+ + lipoamide + NADH  (cytoplasm)
   Genes: BR77_RS04305 or BR77_RS17840

18. alcohol dehydrogenase (ethanol), EC 1.1.1.1, 1.1.1.71
   Ethanol + NAD+ <-> Acetaldehyde + H+ + NADH  (cytoplasm)
   Genes: BR77_RS01290 or BR77_RS03705 or BR77_RS18305 or BR77_RS14115 or BR77_RS09020

19. Thiamin diphosphate carboxylase
   Acetaldehyde + Thiamine diphosphate <-> Hydroxy ethyl Thiamin diphosphate  (cytoplasm)
   Genes: BR77_RS08735

20. 6-phospho-beta-glucosidase, EC 3.2.1.86
   6-Phospho-beta-D-glucosyl-(1,4)-D-glucose + H2O -> D-Glucose 6-phosphate + D-glucose  (cytoplasm)
   Genes: BR77_RS09890 or BR77_RS12590 or BR77_RS07710 or BR77_RS08195 or BR77_RS08545 or BR77_RS13145 or BR77_RS12595 or BR77_RS10360 or BR77_RS06510 or BR77_RS13625 or BR77_RS17680 or BR77_RS16345 or BR77_RS10070 or BR77_RS00595 or BR77_RS11455 or BR77_RS06740

21. Hexokinase (D-Glucose:ATP), EC 2.7.1.1, 2.7.1.2
   ATP + D-glucose -> ADP + D-Glucose 6-phosphate + H+  (cytoplasm)
   Genes: BR77_RS01410

22. Enolase, EC 4.2.1.11
   D-Glycerate 2-phosphate <-> H2O + Phosphoenolpyruvate  (cytoplasm)
   Genes: BR77_RS15305

23. Pyruvate Kinase, EC 2.7.1.40
   ADP + H+ + Phosphoenolpyruvate -> ATP + Pyruvate  (cytoplasm)
   Genes: BR77_RS03610

24. L-Lactate Dehydrogenase, EC 1.1.1.27
   L-lactate + NAD+ <-> H+ + NADH + Pyruvate  (cytoplasm)
   Genes: BR77_RS07435 or BR77_RS04300 or BR77_RS08875

25. fructose-1-phosphate kinase, EC 2.7.1.56
   ATP + D-Fructose 1-phosphate -> ADP + D-Fructose 1,6-bisphosphate + H+  (cytoplasm)
   Genes: (BR77_RS16315 or BR77_RS17735 or BR77_RS17670) and BR77_RS01725

26. ATPD-glucose 6-phosphotransferase, EC 2.7.1.1
   ATP + beta D-glucose -> ADP + beta-D-glucose 6-phosphate + H+  (cytoplasm)
   Genes: BR77_RS01410

27. Phosphofructokinase, EC 2.7.1.11
   ATP + D-Tagatose 6-phosphate -> ADP + H+ + D-Tagatose 1,6-biphosphate  (cytoplasm)
   Genes: (BR77_RS01725 and (BR77_RS17670 or BR77_RS17735 or BR77_RS16315)) or BR77_RS03615

28. Phosphoglycerate Mutase, EC 5.4.2.1, 5.4.2.11, 5.4.2.12
   D-Glycerate 2-phosphate <-> 3-Phospho-D-glycerate  (cytoplasm)
   Genes: BR77_RS14040 or BR77_RS15300

Genes: BR77_RS13625, BR77_RS10360, BR77_RS06510, BR77_RS11455, BR77_RS06740, BR77_RS17680, BR77_RS16345, BR77_RS10070, BR77_RS00595, BR77_RS09890, BR77_RS08545, BR77_RS13145, BR77_RS12595, BR77_RS07710, BR77_RS12590, BR77_RS08195, BR77_RS01290, BR77_RS03705, BR77_RS18305, BR77_RS14115, BR77_RS09020, BR77_RS15305, BR77_RS10115, BR77_RS00490, BR77_RS16315, BR77_RS17735, BR77_RS17670, BR77_RS01725, BR77_RS06265, BR77_RS15285, BR77_RS01410, BR77_RS07435, BR77_RS04300, BR77_RS08875, BR77_RS04310, BR77_RS04305, BR77_RS17840, BR77_RS03615, BR77_RS15290, BR77_RS14040, BR77_RS15300, BR77_RS16010, BR77_RS03610, BR77_RS08735, BR77_RS15295

Subsystem: Glycolysis/gluconeogenesis